One subsystem of Model Exported from COBRA Toolbox (emilpaulitz/PCM), a genome-scale metabolic model of an organism or community that the file does not name: 7 reactions and 7 genes.

reaction | equation | compartment | EC | gene rule | PMID
AICAR transformylase | 10-Formyltetrahydrofolate + 5-amino-1-(5-phospho-D-ribosyl)imidazole-4-carboxamide -> 5,6,7,8-Tetrahydrofolate + 5-Formamidoimidazole-4-carboxamide ribotide | chloroplast | 2.1.2.3 | ATSus_1_2G34090 | -
PRAM_GAR lygase | Adenosine 5-triphosphate + Glycine + 5-phospho-beta-D-ribosylaminium -> Adenosine 5-diphosphate + Orthophosphate + H+, proton + 5-phosphoribosylglycineamide | chloroplast | 6.3.4.13 | ATSus_1_1G18670 | -
MTHF_nfgar formyltransferase | 10-Formyltetrahydrofolate + 5-phosphoribosylglycineamide -> H+, proton + 5,6,7,8-Tetrahydrofolate + 5-phosphoribosyl-formylglycinamide | chloroplast | 2.1.2.2 | ATSus_1_1G37900 | -
FGAM_L-glutamate amido-ligase | H2O, water + Adenosine 5-triphosphate + Glutamine + 5-phosphoribosyl-formylglycinamide -> Adenosine 5-diphosphate + Orthophosphate + Glutamate + H+, proton + 5-phosphoribosyl-N-formyl glycineamidine | chloroplast | 6.3.5.3 | ATSus_1_1G66160 | -
2-Formamido-5-phospo-ribosyl acetamide cyclo-ligase | Adenosine 5-triphosphate + 5-phosphoribosyl-N-formyl glycineamidine -> Adenosine 5-diphosphate + Orthophosphate + H+, proton + 5-Aminoimidazole ribonucleotide | chloroplast | 6.3.3.1 | ATSus_1_3G50760 | -
PIMCAR carboxy-lyase | CO2, carbon dioxide + 5-Aminoimidazole ribonucleotide -> H+, proton + 5-amino-1-(5-phosphonato-D-ribosyl)imidazolium-4-carboxylate | chloroplast | 4.1.1.21 | ATSus_1_2G36620 | -
SAICAR synthetase | Adenosine 5-triphosphate + Aspartate + 5-amino-1-(5-phosphonato-D-ribosyl)imidazolium-4-carboxylate -> Adenosine 5-diphosphate + Orthophosphate + 2 H+, proton + (2S)-2-[5-amino-1-(5-O-phosphonato-beta-D-ribosyl)imidazole-4-carboxamido]succinate | chloroplast | 6.3.2.6 | ATSus_1_3G30360 | -

Subsystem: IMP synthesis